One subsystem of 198214.7 (emmamglass/ProbioticsAndWomensHealth), a genome-scale metabolic model of Shigella flexneri 2a str. 301: 4 reactions and 5 genes.
The model file names no subsystems; reactions are grouped by the subsystem or pathway that their identifiers have in BiGG, VMH, KEGG or MetaCyc, so a group may be only a fragment of its pathway.
Gene identifiers with a prefix, such as tbh:Tbon_00390, appear to be sequence matches in KEGG and can belong to other species.

1. R05599, EC 4.2.1.-
   E-Phenylitaconyl-CoA + H2O ⇌ (Hydroxymethylphenyl)succinyl-CoA  (cytosol)
   Genes: tbh:Tbon_00390

2. Dienelactone Hydrolase, EC 3.1.1.45
   2-Chloro-5-methyl-cis-dienelactone + H2O ⇌ 2-Chloro-5-methylmaleylacetate + H+  (cytosol)
   Genes: dpg:DESPIGER_0862 or sfv:SFV_3052 or eoh:ECO103_4333

3. Dienelactone Hydrolase, EC 3.1.1.45
   3-Chloro-2-methylmaleylacetate + H+ → 3-Chloro-2-methyldienelactone + H2O  (cytosol)
   Genes: dpg:DESPIGER_0862 or sfv:SFV_3052 or eoh:ECO103_4333

4. toluene, ferredoxin:oxygen oxidoreductase, EC 1.14.13.-, 1.14.15.-
   Phenylcarbinol + H2O + Oxidizedferredoxin ⇌ Toluol + O2 + 2 H+ + Reducedferredoxin  (cytosol)
   Genes: ag:AAA26027

Genes: tbh:Tbon_00390, dpg:DESPIGER_0862, sfv:SFV_3052, eoh:ECO103_4333, ag:AAA26027

Subsystem: Toluene degradation